Biosynthesis of various plant secondary metabolites - Bifidobacterium breve S27
KEGG pathway bbrs00999
Organism: Bifidobacterium breve S27 (Prokaryotes > Bacteria > Actinomycetota > Bifidobacterium)
Genes are placed on KEGG's reference pathway by orthology. The organism may not use every step.
Class: Metabolism > Biosynthesis of other secondary metabolites

[Reactions]
* L-Methionine => S-Adenosyl-L-methionine. Orthophosphate + Diphosphate + S-Adenosyl-L-methionine <=> ATP + L-Methionine + H2O (R00177, EC 2.5.1.6). Catalysed by S-adenosylmethionine synthetase: metK (BS27_1417).
* cis-beta-D-Glucosyl-2-hydroxycinnamate => cis-2-Hydroxycinnamate. cis-beta-D-Glucosyl-2-hydroxycinnamate + H2O <=> cis-2-Hydroxycinnamate + D-Glucose (R04998, EC 3.2.1.21). Catalysed by beta-glucosidase: BS27_1163, bgl2 (BS27_1466), bgl4 (BS27_1894), bgl5 (BS27_1898); beta-glucosidase: cldC (BS27_0123), bgl3 (BS27_1642).
